Benzoxazinoid biosynthesis in Chlamydia trachomatis serovar A (strain HAR-13 / ATCC VR-571B)
Subsystem of Path2Models BMID000000141061, a genome-scale metabolic model of Chlamydia trachomatis serovar A (strain HAR-13 / ATCC VR-571B). It holds 1 reaction and 2 genes.
The model assigns no subsystems; reactions are grouped by the KEGG pathway of their KEGG reaction, so a group may be only a fragment of its pathway. Arrows are two-way because the pipeline did not curate directions.

- indole + D-glyceraldehyde 3-phosphate <=> (1S,2R)-1-C-(indol-3-yl)glycerol 3-phosphate(2-) in the intracellular. (1S,2R)-1-C-(indol-3-yl)glycerol 3-phosphate D-glyceraldehyde-3-phosphate-lyase (EC 4.1.2.8, 4.2.1.20), encoded by CTA_0186 or MetaCyc_GJU4_176_MONOMER.